Lactobacillus plantarum ZJ316 (Tjmoutinho/Lactobacillus): Glutathione metabolism
Organism: Lactiplantibacillus plantarum ZJ316
5 reactions and 5 genes.
The model file names no subsystems; reactions are grouped by the subsystem or pathway that their identifiers have in BiGG, VMH, KEGG or MetaCyc, so a group may be only a fragment of its pathway.

reaction | equation | compartment | EC | gene rule | PMID
L-cysteinylglycine dipeptidase | H2O + Cys-Gly <-> Glycine + L-Cysteine | cytosol | 3.4.11.1, 3.4.11.2, 3.4.11.23 | 1284663_._3_._peg_._455 or 1284663_._3_._peg_._1567 | -
gamma-L-Glutamyl-L-cysteine:glycine ligase (ADP-forming) | ATP + Glycine + gamma-Glutamylcysteine -> ADP + Phosphate + GSH + H+ | cytosol | 6.3.2.3 | 1284663_._3_._peg_._2272 | -
Glutathione:hydrogen-peroxide oxidoreductase | H2O2 + 2 GSH -> 2 H2O + Oxidized glutathione | cytosol | 1.11.1.9 | 1284663_._3_._peg_._421 or 1284663_._3_._peg_._421 | -
Thiosulfate:thiol sulfurtransferase | 2 GSH + H2S2O3 <-> H+ + Sulfite + Oxidized glutathione + H2S | cytosol | 2.8.1.3 | 1284663_._3_._peg_._2143 | -
L-Glutamate:L-cysteine gamma-ligase (ADP-forming) | ATP + L-Glutamate + L-Cysteine -> ADP + Phosphate + H+ + gamma-Glutamylcysteine | cytosol | 6.3.2.2 | 1284663_._3_._peg_._2272 | -